Nitrogen metabolism in Phaeobacter gallaeciensis JL2886
Subsystem of EMBL GEMs Phaeobacter gallaeciensis JL2886, a genome-scale metabolic model of Phaeobacter gallaeciensis JL2886. It holds 8 reactions and 8 genes.
The model file names no subsystems; reactions are grouped by the subsystem or pathway that their identifiers have in BiGG, VMH, KEGG or MetaCyc, so a group may be only a fragment of its pathway.

- Allantoin + H2O => Allantoate + H+ in the cytosol. Allantoinase (EC 3.5.2.5), encoded by WP_065273324.1.
- Cyanate + 3 H+ + Bicarbonate => 2 CO2 + Ammonium in the cytosol. Cyanate aminohydrolase (EC 4.2.1.104), encoded by WP_065273698.1.
- CO2 + 5,10-Methylenetetrahydrofolate + Nicotinamide adenine dinucleotide - reduced + Ammonium => Glycine + Nicotinamide adenine dinucleotide + 5,6,7,8-Tetrahydrofolate in the cytosol. GLYCL 2 (EC 2.1.2.10), encoded by WP_065271840.1 or WP_065273331.1.
- CO2 + H2O <=> Carbonic acid in the cytosol. Carboxylic acid dissociation, encoded by WP_065273602.1.
- Nicotinamide adenine dinucleotide - reduced + 2 Nitric oxide + 2 O2 => H+ + Nicotinamide adenine dinucleotide + 2 Nitrate in the cytosol. Nitric oxide dioxygenase (EC 1.14.12.17), encoded by WP_065272806.1.
- 2 H+ + Nitrate + 2 Reduced ferredoxin => H2O + Nitrite + 2 Oxidized ferredoxin in the cytosol. Ferredoxin-nitrate reductase (EC 1.7.7.2), encoded by WP_065272437.1.
- Nicotinamide adenine dinucleotide phosphate - reduced + 2 Nitric oxide + 2 O2 => H+ + Nicotinamide adenine dinucleotide phosphate + 2 Nitrate in the cytosol. Nitric oxide dioxygenase (EC 1.14.12.17), encoded by WP_065272806.1.
- 2 H+ + H2O + (-)-Ureidoglycolate => CO2 + Glyoxylate + 2 Ammonium in the cytosol. Ureidoglycolate hydrolase (EC 3.5.3.19), encoded by WP_065273325.1.

Genes: WP_065273324.1, WP_065273698.1, WP_065271840.1, WP_065273331.1, WP_065273602.1, WP_065272437.1, WP_065272806.1, WP_065273325.1